urea cycle in Enterobacter hormaechei
Subsystem of Enterobacter-Hormaechei (paromita98/RECONSTRUCTION-OF-GENOME-SCALE-METABOLIC-MODEL), a genome-scale metabolic model of Enterobacter hormaechei. It holds 5 reactions and 5 genes.

1. Carbon-dioxide:ammonia ligase (ADP-forming,carbamate-phosphorylating), EC 6.3.4.16, 2.7.2.5
   H2O + CO2 + NH3 + 2 ATP => Phosphate + 3 H+ + 2 ADP + Carbamoylphosphate  (cytosol)
   Genes: NZ_CP035385_1_666870_670082
   KEGG R00149; MetaNetX MNXR96884

2. Carbamoyl-phosphate:L-ornithine carbamoyltransferase, EC 2.1.3.3
   Carbamoylphosphate + Ornithine => Phosphate + H+ + Citrulline  (cytosol)
   Genes: NZ_CP035385_1_519821_518829 or NZ_CP035385_1_531788_530787
   KEGG R01398; MetaNetX MNXR102137

3. L-Citrulline:L-aspartate ligase (AMP-forming), EC 6.3.4.5
   ATP + Citrulline + L-Aspartate => PPi + 2 H+ + AMP + L-Argininosuccinate  (cytosol)
   Genes: NZ_CP035385_1_4226988_4228319
   MetaNetX MNXR95949

4. 2-(Nomega-L-arginino)succinate arginine-lyase (fumarate-forming), EC 4.3.2.1
   L-Argininosuccinate <=> Fumarate + L-Arginine  (cytosol)
   Genes: NZ_CP035385_1_4694773_4693406
   MetaNetX MNXR95948

5. L-Arginine amidinohydrolase, EC 3.5.3.1
   H2O + L-Arginine => Urea + Ornithine  (cytosol)
   KEGG R00551; MetaNetX MNXR95945